Reactions with no subsystem in an organism or community that the file does not name (part 11 of 113)
Subsystem of modelKMX_hLF (edkerk/pcSecYeastSpecies), a genome-scale metabolic model of an organism or community that the file does not name. It holds 17128 reactions and 738 genes.

- 1597 ATP + 3194 H2O + 1597 GTP + 68 Val-tRNA(Val) + 69 Ile-tRNA(Ile) + 75 Leu-tRNA(Leu) + 6 Trp-tRNA(Trp) + 13 Met-tRNA(Met) + 9 Cys-tRNA(Cys) + 16 His-tRNA(His) + 24 Tyr-tRNA(Tyr) + 31 Ala-tRNA(Ala) + 42 Asn-tRNA(Asn) + 23 Gln-tRNA(Gln) + 38 Gly-tRNA(Gly) + 61 Lys-tRNA(Lys) + 34 Phe-tRNA(Phe) + 31 Pro-tRNA(Pro) + 66 Ser-tRNA(Ser) + 48 Thr-tRNA(Thr) + 65 Asp-tRNA(Asp) + 33 s_0428 + 46 s_0748 => 3194 H+ + 1597 ADP + 3194 phosphate + 1597 GDP + 68 tRNA(Val), cytoplasmic + 69 tRNA(Ile), cytoplasmic + 75 tRNA(Leu), cytoplasmic + 6 tRNA(Trp), cytoplasmic + 13 tRNA(Met), cytoplasmic + 9 tRNA(Cys), cytoplasmic + 16 tRNA(His), cytoplasmic + 24 tRNA(Tyr), cytoplasmic + 31 tRNA(Ala), cytoplasmic + 42 tRNA(Asn), cytoplasmic + 23 tRNA(Gln), cytoplasmic + 38 tRNA(Gly), cytoplasmic + 61 tRNA(Lys), cytoplasmic + 34 tRNA(Phe), cytoplasmic + 31 tRNA(Pro), cytoplasmic + 66 tRNA(Ser), cytoplasmic + 48 tRNA(Thr), cytoplasmic + 65 tRNA(Asp), cytoplasmic + KLMA 10126 peptide + 33 s_1583 + 46 s_1591 in the cytoplasm. r_KLMA_10126_peptide_translation, no gene assigned.
- KLMA 10126 peptide => KLMA 10126 folding in the cytoplasm. KLMA_10126 folding into c, no gene assigned.
- KLMA 10126 folding => r 0992 complex in the cytoplasm. r_0992_complex_formation, no gene assigned.
- KLMA 10126 folding => r 0993 complex in the cytoplasm. r_0993_complex_formation, no gene assigned.
- KLMA 10126 folding => r 0994 complex in the cytoplasm. r_0994_complex_formation, no gene assigned.
- KLMA 10126 folding => r 0995 complex in the cytoplasm. r_0995_complex_formation, no gene assigned.
- KLMA 10126 folding => KLMA 10126 misfolding in the cytoplasm. KLMA_10126 Misfolding, no gene assigned.
- KLMA 10126 misfolding => KLMA 10126 subunit in the cytoplasm. KLMA_10126 Misfolding, no gene assigned.
- 1036 ATP + 1036 H2O + KLMA 10126 subunit => 1036 H+ + 1036 ADP + 1036 phosphate + 38 L-glycine + 66 L-serine + 46 L-glutamate + 23 L-glutamine + 65 L-aspartate + 31 L-alanine + 42 L-asparagine + 33 L-arginine + 48 L-threonine + 9 L-cysteine + 6 L-tryptophan + 13 L-methionine + 75 L-leucine + 68 L-valine + 69 L-isoleucine + 61 L-lysine + 31 L-proline + 16 L-histidine + 34 L-phenylalanine + 24 L-tyrosine in the cytoplasm. r_KLMA_10126_subunit_degradation, no gene assigned.
- CDP-diacylglycerol + L-serine => CMP + phosphatidyl-L-serine in the cytoplasm. CDP-diacylglycerol:L-serine 3-phosphatidyltransferase, encoded by KLMA_20262.
- phosphatidyl-L-serine => CO2 + phosphatidylethanolamine in the cytoplasm. Phsophatidyl-L-serine carboxy-lyase, encoded by KLMA_20751.
- CoA + phosphatidylethanolamine => acyl-CoA + 1-acyl-sn-glycero-3-phosphoethanolamine in the cytoplasm. Acyl-CoA:1-acyl-sn-glycero-3-phosphoethanolamine O-acyltransferase, encoded by KLMA_70286.
- dihydroxyacetone phosphate + acyl-CoA => CoA + acylglycerone phosphate in the cytoplasm. Acyl-CoA:glycerone-phosphate O-acyltransferase, encoded by KLMA_30247.
- H+ + NADPH + acylglycerone phosphate => NADP(+) + 1-acyl-sn-glycerol 3-phosphate in the cytoplasm. acylglycerone phosphate[c]+H+[c]+NADPH[c]=>1-acyl-sn-glycerol 3-phosphate[c]+NADP(+)[c], encoded by KLMA_60542.
- dihydroxyacetone phosphate + acyl-CoA => CoA + acylglycerone phosphate in the cytoplasm. Acyl-CoA:glycerone-phosphate O-acyltransferase, encoded by KLMA_30327.
- acyl-CoA + 1-acylglycerophosphocholine => CoA + phosphatidylcholine in the cytoplasm. Acyl-CoA:1-acyl-sn-glycero-3-phosphocholine O-acyltransferase, encoded by KLMA_40179.
- 2 H2O + phosphatidylcholine => 2 fatty acid + sn-glycero-3-phosphocholine in the cytoplasm. phosphatidylcholine acylhydrolase, encoded by KLMA_10260.
- H2O + sn-glycero-3-phosphocholine => 2 H+ + glycerol 3-phosphate + choline in the cytoplasm. sn-Glycero-3-phosphocholine glycerophosphohydrolase, encoded by KLMA_40537.
- 2 H2O + phosphatidylcholine => 2 fatty acid + sn-glycero-3-phosphocholine in the cytoplasm. phosphatidylcholine acylhydrolase, encoded by KLMA_30152.
- acyl-CoA + 1-acylglycerophosphocholine => CoA + phosphatidylcholine in the cytoplasm. Acyl-CoA:1-acyl-sn-glycero-3-phosphocholine O-acyltransferase, encoded by KLMA_70286.
- acyl-CoA + 1-acylglycerophosphoinositol => CoA + 1-phosphatidyl-1D-myo-inositol in the cytoplasm. acyl-CoA:1-acyl-sn-glycero-3-phosphoinositol O-acyltransferase, encoded by KLMA_40179.
- CoA + 1-phosphatidyl-1D-myo-inositol => acyl-CoA + 1-acylglycerophosphoinositol in the cytoplasm. acyl-CoA:1-acyl-sn-glycero-3-phosphoinositol O-acyltransferase, encoded by KLMA_70286.
- acyl-CoA + 1-acylglycerophosphoinositol => CoA + 1-phosphatidyl-1D-myo-inositol in the cytoplasm. acyl-CoA:1-acyl-sn-glycero-3-phosphoinositol O-acyltransferase, encoded by KLMA_70286.
- 1-phosphatidyl-1D-myo-inositol + G10610 => G10619 + G00143 in the cytoplasm. 1-phosphatidyl-1D-myo-inositol[c]+G10610[c]<=>G00143[c]+G10619[c], encoded by KLMA_60067.
- G10619 + G00143 => 1-phosphatidyl-1D-myo-inositol + G10610 in the cytoplasm. 1-phosphatidyl-1D-myo-inositol[c]+G10610[c]<=>G00143[c]+G10619[c], encoded by KLMA_60067.
- UDP-N-acetyl-alpha-D-glucosamine + 1-phosphatidyl-1D-myo-inositol => H+ + UDP + 6-(N-acetyl-alpha-D-glucosaminyl)-1-phosphatidyl-1D-myo-inositol in the cytoplasm. N-Acetyle-Glucoseamine-transferase, no gene assigned.
- H2O + 6-(N-acetyl-alpha-D-glucosaminyl)-1-phosphatidyl-1D-myo-inositol => H+ + acetate + 6-(alpha-D-glucosaminyl)-1-phosphatidyl-1D-myo-inositol in the cytoplasm. GPI-anchor assembly, step 2, no gene assigned.
- H2O + G00143 => acetate + G00144 in the cytoplasm. G00143[c]+H2O[c]=>acetate[c]+G00144[c], encoded by KLMA_80045.
- palmitoyl-CoA + G00144 => CoA + 6-(alpha-D-glucosaminyl)-O-acyl-1-phosphatidyl-1D-myo-inositol in the cytoplasm. G00144[c]+palmitoyl-CoA[c]=>6-(alpha-D-glucosaminyl)-O-acyl-1-phosphatidyl-1D-myo-inositol[c]+coenzyme A[c], encoded by KLMA_30164.
- G10617 + 6-(alpha-D-glucosaminyl)-O-acyl-1-phosphatidyl-1D-myo-inositol => G10622 + 6-O-[alpha-D-mannosyl-(1->4)-alpha-D-glucosaminyl]-O-acyl-1-phosphatidyl-1D-myo-inositol in the cytoplasm. 6-(alpha-D-glucosaminyl)-O-acyl-1-phosphatidyl-1D-myo-inositol[c]+G10617[c]=>6-O-[alpha-D-mannosyl-(1->4)-alpha-D-glucosaminyl]-O-acyl-1-phosphatidyl-1D-myo-inositol[c]+G10622[c], encoded by KLMA_10032.
- acyl-CoA + monolysocardiolipin => CoA + cardiolipin in the cytoplasm. acyl-CoA[c]+monolysocardiolipin[c]<=>cardiolipin[c]+coenzyme A[c], encoded by KLMA_40179.
- CoA + cardiolipin => acyl-CoA + monolysocardiolipin in the cytoplasm. acyl-CoA[c]+monolysocardiolipin[c]<=>cardiolipin[c]+coenzyme A[c], encoded by KLMA_40179.
- acyl-CoA + monolysocardiolipin => CoA + cardiolipin in the cytoplasm. acyl-CoA[c]+monolysocardiolipin[c]<=>cardiolipin[c]+coenzyme A[c], encoded by KLMA_70286.
- CoA + cardiolipin => acyl-CoA + monolysocardiolipin in the cytoplasm. acyl-CoA[c]+monolysocardiolipin[c]<=>cardiolipin[c]+coenzyme A[c], encoded by KLMA_70286.
- acyl-CoA + sphinganine => CoA + dihydroceramide in the cytoplasm. acyl-CoA:sphingosine N-acyltransferase, encoded by KLMA_30063.
- H2O + dihydroceramide => fatty acid + sphinganine in the cytoplasm. N-acylsphingosine amidohydrolase, encoded by KLMA_10782.
- ATP + sphinganine => H+ + ADP + sphinganine 1-phosphate in the cytoplasm. ATP:sphinganine 1-phosphotransferase, encoded by KLMA_40194.
- H2O + sphinganine 1-phosphate => phosphate + sphinganine in the cytoplasm. 3-sn-phosphatidate phosphohydrolase, encoded by KLMA_30412.
- acyl-CoA + sphinganine => CoA + dihydroceramide in the cytoplasm. acyl-CoA:sphingosine N-acyltransferase, encoded by KLMA_80123.
- H+ + NADPH + oxygen + dihydroceramide => H2O + NADP(+) + phytoceramide in the cytoplasm. Dihydroceramide, NADPH: oxygen oxidoreductase (4-hydroxylating), encoded by KLMA_30430.
- H2O + phytoceramide => fatty acid + phytosphingosine in the cytoplasm. Phytoceramide amidohydrolase, encoded by KLMA_10782.
- H+ + NADPH + oxygen + sphinganine => H2O + NADP(+) + phytosphingosine in the cytoplasm. Sphinganine, NADPH: oxygen oxidoreductase (4-hydroxylating), encoded by KLMA_30430.
- H2O + sphinganine 1-phosphate => phosphate + sphinganine in the cytoplasm. 3-sn-phosphatidate phosphohydrolase, encoded by KLMA_10342.
- H2O + sphinganine 1-phosphate => phosphate + sphinganine in the cytoplasm. 3-sn-phosphatidate phosphohydrolase, encoded by KLMA_10078.
- H2O + sphinganine 1-phosphate => phosphate + sphinganine in the cytoplasm. 3-sn-phosphatidate phosphohydrolase, encoded by KLMA_20679.
- H+ + AMP + diphosphate + acyl-CoA => ATP + CoA + fatty acid in the cytoplasm. acyl-CoA synthesis, encoded by KLMA_30088.
- H+ + AMP + diphosphate + acyl-CoA => ATP + CoA + fatty acid in the cytoplasm. acyl-CoA synthesis, encoded by KLMA_70312.
- H2O + 1-acyl-sn-glycero-3-phosphoethanolamine => fatty acid + sn-glycero-3-phosphoethanolamine in the cytoplasm. 1-Acyl-sn-glycero-3-phosphoethanolamine aldehydohydrolase, encoded by KLMA_50177.
- H2O + 1-acyl-sn-glycero-3-phosphoethanolamine => fatty acid + sn-glycero-3-phosphoethanolamine in the cytoplasm. 1-Acyl-sn-glycero-3-phosphoethanolamine aldehydohydrolase, encoded by KLMA_10260.
- H2O + 1-acyl-sn-glycero-3-phosphoethanolamine => fatty acid + sn-glycero-3-phosphoethanolamine in the cytoplasm. 1-Acyl-sn-glycero-3-phosphoethanolamine aldehydohydrolase, encoded by KLMA_30152.
- phosphatidylethanolamine + 6-O-{alpha-D-mannosyl-(1->2)-alpha-D-mannosyl-(1->6)-2-O-[(2-aminoethyl)phosphoryl]-alpha-D-mannosyl-(1->4)-alpha-D-glucosaminyl}-O-acyl-1-phosphatidyl-1D-myo-inositol => diglyceride + 6-[6-(2-aminoethylphosphoryl)-alpha-mannosyl-(1->6)-2-(2-aminoethylphosphoryl)-alpha-mannosyl-(1->6)-alpha-2-(2-aminoethylphosphoryl)mannosyl-(1->4)-alpha-glucosaminyl]-O-acyl-1-phosphatidyl-1D-myo-inositol in the cytoplasm. 6-O-{alpha-D-mannosyl-(1->2)-alpha-D-mannosyl-(1->6)-2-O-[(2-aminoethyl)phosphoryl]-alpha-D-mannosyl-(1->4)-alpha-D-glucosaminyl}-O-acyl-1-phosphatidyl-1D-myo-inositol[c]+phosphatidylethanolamine[c]=>6-[6-(2-aminoethylphosphoryl)-alpha-mannosyl-(1->6)-2-(2-aminoethylphosphoryl)-alpha-mannosyl-(1->6)-alpha-2-(2-aminoethylphosphoryl)mannosyl-(1->4)-alpha-glucosaminyl]-O-acyl-1-phosphatidyl-1D-myo-inositol[c]+diglyceride[c], encoded by KLMA_30302.
- CMP-2-aminoethylphosphonate + diglyceride => H+ + CMP + diacylglyceryl-2-aminoethylphosphonate in the cytoplasm. CMP-2-aminoethylphosphonate:1,2-diacylglycerol ethanolaminephosphotransferase, encoded by KLMA_60263.
- diglyceride + G00141 => phosphatidylethanolamine + G00140 in the cytoplasm. G00140[c]+phosphatidylethanolamine[c]<=>diglyceride[c]+G00141[c], encoded by KLMA_30302.
- phosphatidylethanolamine + G00140 => diglyceride + G00141 in the cytoplasm. G00140[c]+phosphatidylethanolamine[c]<=>diglyceride[c]+G00141[c], encoded by KLMA_30302.
- phosphatidyl-L-serine => CO2 + phosphatidylethanolamine in the cytoplasm. Phsophatidyl-L-serine carboxy-lyase, encoded by KLMA_30194.
- acetyl-CoA + L-serine => CoA + O-acetyl-L-serine in the cytoplasm. acetyl-CoA:L-serine O-acetyltransferase, no gene assigned.
- H+ + thiosulfate + O-acetyl-L-serine => acetate + S-sulfo-L-cysteine in the cytoplasm. O3-Acetyl-L-serine acetate-lyase (adding hydrogen sulfide), encoded by KLMA_40510.
- TRX1 + thiosulfate + O-acetyl-L-serine => acetate + sulphite + TRX1 disulphide + L-cysteine in the cytoplasm. O3-acetyl-L-serine:thiosulfate 2-amino-2-carboxyethyltransferase (reducing, L-cysteine-forming);, encoded by KLMA_40047.
- sulphite + mercaptopyruvate => H+ + pyruvate + thiosulfate in the cytoplasm. 3-Mercaptopyruvate:cyanide sulfurtransferase, encoded by KLMA_30449.
- TRX1 + thiosulfate + O-acetyl-L-serine => acetate + sulphite + TRX1 disulphide + L-cysteine in the cytoplasm. O3-acetyl-L-serine:thiosulfate 2-amino-2-carboxyethyltransferase (reducing, L-cysteine-forming);, encoded by KLMA_10677.
- TRX1 + thiosulfate + O-acetyl-L-serine => acetate + sulphite + TRX1 disulphide + L-cysteine in the cytoplasm. O3-acetyl-L-serine:thiosulfate 2-amino-2-carboxyethyltransferase (reducing, L-cysteine-forming);, encoded by KLMA_50076.
- L-serine => H2O + dehydroalanine in the cytoplasm. L-serine[c]<=>dehydroalanine[c]+H2O[c], encoded by KLMA_10018.
- H2O + dehydroalanine => L-serine in the cytoplasm. L-serine[c]<=>dehydroalanine[c]+H2O[c], encoded by KLMA_10018.
- L-serine => H2O + dehydroalanine in the cytoplasm. L-serine[c]<=>dehydroalanine[c]+H2O[c], encoded by KLMA_20637.
- H2O + dehydroalanine => L-serine in the cytoplasm. L-serine[c]<=>dehydroalanine[c]+H2O[c], encoded by KLMA_20637.
- L-serine + indole => H2O + L-tryptophan in the cytoplasm. L-serine hydro-lyase (adding indole; L-tryptophan-forming), encoded by KLMA_20046.
- ATP + L-tryptophan + tRNA(Trp), cytoplasmic => AMP + diphosphate + Trp-tRNA(Trp) in the cytoplasm. L-Tryptophan -tRNA(Trp) ligase (AMP-forming), encoded by KLMA_50269.
- 1499 ATP + 2998 H2O + 1499 GTP + 37 Val-tRNA(Val) + 42 Ile-tRNA(Ile) + 70 Leu-tRNA(Leu) + 14 Trp-tRNA(Trp) + 13 Met-tRNA(Met) + 6 Cys-tRNA(Cys) + 16 His-tRNA(His) + 26 Tyr-tRNA(Tyr) + 48 Ala-tRNA(Ala) + 43 Asn-tRNA(Asn) + 28 Gln-tRNA(Gln) + 32 Gly-tRNA(Gly) + 80 Lys-tRNA(Lys) + 37 Phe-tRNA(Phe) + 25 Pro-tRNA(Pro) + 59 Ser-tRNA(Ser) + 34 Thr-tRNA(Thr) + 51 Asp-tRNA(Asp) + 27 s_0428 + 61 s_0748 => 2998 H+ + 1499 ADP + 2998 phosphate + 1499 GDP + 37 tRNA(Val), cytoplasmic + 42 tRNA(Ile), cytoplasmic + 70 tRNA(Leu), cytoplasmic + 14 tRNA(Trp), cytoplasmic + 13 tRNA(Met), cytoplasmic + 6 tRNA(Cys), cytoplasmic + 16 tRNA(His), cytoplasmic + 26 tRNA(Tyr), cytoplasmic + 48 tRNA(Ala), cytoplasmic + 43 tRNA(Asn), cytoplasmic + 28 tRNA(Gln), cytoplasmic + 32 tRNA(Gly), cytoplasmic + 80 tRNA(Lys), cytoplasmic + 37 tRNA(Phe), cytoplasmic + 25 tRNA(Pro), cytoplasmic + 59 tRNA(Ser), cytoplasmic + 34 tRNA(Thr), cytoplasmic + 51 tRNA(Asp), cytoplasmic + KLMA 10137 peptide + 27 s_1583 + 61 s_1591 in the cytoplasm. r_KLMA_10137_peptide_translation, no gene assigned.
- KLMA 10137 peptide => KLMA 10137 folding in the cytoplasm. KLMA_10137 folding into c, no gene assigned.
- KLMA 10137 folding => r 1097 complex in the cytoplasm. r_1097_complex_formation, no gene assigned.
- KLMA 10137 folding => r 1098 complex in the cytoplasm. r_1098_complex_formation, no gene assigned.
- KLMA 10137 folding => KLMA 10137 misfolding in the cytoplasm. KLMA_10137 Misfolding, no gene assigned.
- KLMA 10137 misfolding => KLMA 10137 subunit in the cytoplasm. KLMA_10137 Misfolding, no gene assigned.
- 972 ATP + 972 H2O + KLMA 10137 subunit => 972 H+ + 972 ADP + 972 phosphate + 32 L-glycine + 59 L-serine + 61 L-glutamate + 28 L-glutamine + 51 L-aspartate + 48 L-alanine + 43 L-asparagine + 27 L-arginine + 34 L-threonine + 6 L-cysteine + 14 L-tryptophan + 13 L-methionine + 70 L-leucine + 37 L-valine + 42 L-isoleucine + 80 L-lysine + 25 L-proline + 16 L-histidine + 37 L-phenylalanine + 26 L-tyrosine in the cytoplasm. r_KLMA_10137_subunit_degradation, no gene assigned.
- ATP + L-serine + tRNA(Ser), cytoplasmic => H+ + AMP + diphosphate + Ser-tRNA(Ser) in the cytoplasm. L-Serine:tRNA(Ser) ligase (AMP-forming), encoded by KLMA_10524.
- 1597 ATP + 3194 H2O + 1597 GTP + 41 Val-tRNA(Val) + 49 Ile-tRNA(Ile) + 70 Leu-tRNA(Leu) + 9 Trp-tRNA(Trp) + 19 Met-tRNA(Met) + 9 Cys-tRNA(Cys) + 17 His-tRNA(His) + 18 Tyr-tRNA(Tyr) + 68 Ala-tRNA(Ala) + 37 Asn-tRNA(Asn) + 28 Gln-tRNA(Gln) + 68 Gly-tRNA(Gly) + 52 Lys-tRNA(Lys) + 33 Phe-tRNA(Phe) + 41 Pro-tRNA(Pro) + 59 Ser-tRNA(Ser) + 53 Thr-tRNA(Thr) + 47 Asp-tRNA(Asp) + 32 s_0428 + 48 s_0748 => 3194 H+ + 1597 ADP + 3194 phosphate + 1597 GDP + 41 tRNA(Val), cytoplasmic + 49 tRNA(Ile), cytoplasmic + 70 tRNA(Leu), cytoplasmic + 9 tRNA(Trp), cytoplasmic + 19 tRNA(Met), cytoplasmic + 9 tRNA(Cys), cytoplasmic + 17 tRNA(His), cytoplasmic + 18 tRNA(Tyr), cytoplasmic + 68 tRNA(Ala), cytoplasmic + 37 tRNA(Asn), cytoplasmic + 28 tRNA(Gln), cytoplasmic + 68 tRNA(Gly), cytoplasmic + 52 tRNA(Lys), cytoplasmic + 33 tRNA(Phe), cytoplasmic + 41 tRNA(Pro), cytoplasmic + 59 tRNA(Ser), cytoplasmic + 53 tRNA(Thr), cytoplasmic + 47 tRNA(Asp), cytoplasmic + KLMA 10153 peptide + 32 s_1583 + 48 s_1591 in the cytoplasm. r_KLMA_10153_peptide_translation, no gene assigned.
- ATP + L-threonine + tRNA(Thr), cytoplasmic => AMP + diphosphate + Thr-tRNA(Thr) in the cytoplasm. L-Threonine:tRNA(Thr) ligase (AMP-forming), encoded by KLMA_60476.
- 1839 ATP + 3678 H2O + 1839 GTP + 72 Val-tRNA(Val) + 72 Ile-tRNA(Ile) + 104 Leu-tRNA(Leu) + 12 Trp-tRNA(Trp) + 21 Met-tRNA(Met) + 7 Cys-tRNA(Cys) + 14 His-tRNA(His) + 32 Tyr-tRNA(Tyr) + 66 Ala-tRNA(Ala) + 41 Asn-tRNA(Asn) + 25 Gln-tRNA(Gln) + 63 Gly-tRNA(Gly) + 60 Lys-tRNA(Lys) + 50 Phe-tRNA(Phe) + 24 Pro-tRNA(Pro) + 79 Ser-tRNA(Ser) + 56 Thr-tRNA(Thr) + 43 Asp-tRNA(Asp) + 25 s_0428 + 53 s_0748 => 3678 H+ + 1839 ADP + 3678 phosphate + 1839 GDP + 72 tRNA(Val), cytoplasmic + 72 tRNA(Ile), cytoplasmic + 104 tRNA(Leu), cytoplasmic + 12 tRNA(Trp), cytoplasmic + 21 tRNA(Met), cytoplasmic + 7 tRNA(Cys), cytoplasmic + 14 tRNA(His), cytoplasmic + 32 tRNA(Tyr), cytoplasmic + 66 tRNA(Ala), cytoplasmic + 41 tRNA(Asn), cytoplasmic + 25 tRNA(Gln), cytoplasmic + 63 tRNA(Gly), cytoplasmic + 60 tRNA(Lys), cytoplasmic + 50 tRNA(Phe), cytoplasmic + 24 tRNA(Pro), cytoplasmic + 79 tRNA(Ser), cytoplasmic + 56 tRNA(Thr), cytoplasmic + 43 tRNA(Asp), cytoplasmic + KLMA 10155 peptide + 25 s_1583 + 53 s_1591 in the cytoplasm. r_KLMA_10155_peptide_translation, no gene assigned.
- KLMA 10155 peptide => KLMA 10155 translocate 1 in the cytoplasm. KLMA_10155_Post_translation_PSTA_sec_RAC_complex, no gene assigned.
- ATP + H2O + KLMA 10155 translocate 1 => H+ + ADP + phosphate + KLMA 10155 translocate 2 in the cytoplasm. KLMA_10155_Post_translation_PSTA_sec_Ssa1_Ydj1_Snl1_complex, no gene assigned.
- KLMA 10155 translocate 2 => KLMA 10155 translocate 3 in the cytoplasm. KLMA_10155_Post_translation_PSTA_sec_SEC61SEC63C_complex, no gene assigned.
- ATP + L-tyrosine + tRNA(Tyr), cytoplasmic => AMP + diphosphate + Tyr-tRNA(Tyr) in the cytoplasm. L-Tyrosine:tRNA(Tyr) ligase (AMP-forming), encoded by KLMA_10797.
- 673 ATP + 1346 H2O + 673 GTP + 34 Val-tRNA(Val) + 27 Ile-tRNA(Ile) + 22 Leu-tRNA(Leu) + 2 Trp-tRNA(Trp) + 5 Met-tRNA(Met) + 3 Cys-tRNA(Cys) + 13 His-tRNA(His) + 10 Tyr-tRNA(Tyr) + 19 Ala-tRNA(Ala) + 14 Asn-tRNA(Asn) + 17 Gln-tRNA(Gln) + 21 Gly-tRNA(Gly) + 25 Lys-tRNA(Lys) + 12 Phe-tRNA(Phe) + 10 Pro-tRNA(Pro) + 30 Ser-tRNA(Ser) + 22 Thr-tRNA(Thr) + 19 Asp-tRNA(Asp) + 7 s_0428 + 24 s_0748 => 1346 H+ + 673 ADP + 1346 phosphate + 673 GDP + 34 tRNA(Val), cytoplasmic + 27 tRNA(Ile), cytoplasmic + 22 tRNA(Leu), cytoplasmic + 2 tRNA(Trp), cytoplasmic + 5 tRNA(Met), cytoplasmic + 3 tRNA(Cys), cytoplasmic + 13 tRNA(His), cytoplasmic + 10 tRNA(Tyr), cytoplasmic + 19 tRNA(Ala), cytoplasmic + 14 tRNA(Asn), cytoplasmic + 17 tRNA(Gln), cytoplasmic + 21 tRNA(Gly), cytoplasmic + 25 tRNA(Lys), cytoplasmic + 12 tRNA(Phe), cytoplasmic + 10 tRNA(Pro), cytoplasmic + 30 tRNA(Ser), cytoplasmic + 22 tRNA(Thr), cytoplasmic + 19 tRNA(Asp), cytoplasmic + KLMA 10157 peptide + 7 s_1583 + 24 s_1591 in the cytoplasm. r_KLMA_10157_peptide_translation, no gene assigned.
- KLMA 10157 peptide => KLMA 10157 folding in the cytoplasm. KLMA_10157 folding into c, no gene assigned.
- KLMA 10157 folding => r 0058 fwd complex in the cytoplasm. r_0058_fwd_complex_formation, no gene assigned.
- KLMA 10157 folding => r 0058 rvs complex in the cytoplasm. r_0058_rvs_complex_formation, no gene assigned.
- KLMA 10157 folding => r 0069 complex in the cytoplasm. r_0069_complex_formation, no gene assigned.
- KLMA 10157 folding => KLMA 10157 misfolding in the cytoplasm. KLMA_10157 Misfolding, no gene assigned.
- KLMA 10157 misfolding => KLMA 10157 subunit in the cytoplasm. KLMA_10157 Misfolding, no gene assigned.
- 435 ATP + 435 H2O + KLMA 10157 subunit => 435 H+ + 435 ADP + 435 phosphate + 21 L-glycine + 30 L-serine + 24 L-glutamate + 17 L-glutamine + 19 L-aspartate + 19 L-alanine + 14 L-asparagine + 7 L-arginine + 22 L-threonine + 3 L-cysteine + 2 L-tryptophan + 5 L-methionine + 22 L-leucine + 34 L-valine + 27 L-isoleucine + 25 L-lysine + 10 L-proline + 13 L-histidine + 12 L-phenylalanine + 10 L-tyrosine in the cytoplasm. r_KLMA_10157_subunit_degradation, no gene assigned.
- L-serine + selenohomocysteine => H2O + L-selenocystathionine in the cytoplasm. L-Serine hydro-lyase (adding homocysteine), encoded by KLMA_20288.
- H2O + L-selenocystathionine => pyruvate + ammonium + selenohomocysteine in the cytoplasm. Selenocystathionine L-homocysteine-lyase (deaminating), encoded by KLMA_30325.
- 5-methyltetrahydropteroyltri-L-glutamic acid + selenohomocysteine => tetrahydropteroyltri-L-glutamic acid + L-selenomethionine in the cytoplasm. 5-methyltetrahydropteroyltri-L-glutamate:L-selenohomocysteine Se-methyltransferase, encoded by KLMA_80348.
- H2O + L-selenomethionine => ammonium + 2-oxobutanoate + methaneselenol in the cytoplasm. Selenomethionine methanethiol-lyase (deaminating), encoded by KLMA_20354.
- H2O + L-selenomethionine => ammonium + 2-oxobutanoate + methaneselenol in the cytoplasm. Selenomethionine methanethiol-lyase (deaminating), encoded by KLMA_80406.
- 2-oxoglutarate + L-tyrosine => L-glutamate + 3-(4-hydroxyphenyl)pyruvate in the cytoplasm. L-tyrosine:2-oxoglutarate aminotransferase, encoded by KLMA_20259.
- 2-oxoglutarate + L-tyrosine => L-glutamate + 3-(4-hydroxyphenyl)pyruvate in the cytoplasm. L-tyrosine:2-oxoglutarate aminotransferase, encoded by KLMA_50151.
- ATP + L-tyrosine + tRNA(Tyr), cytoplasmic => AMP + diphosphate + Tyr-tRNA(Tyr) in the cytoplasm. L-Tyrosine:tRNA(Tyr) ligase (AMP-forming), encoded by KLMA_30211.
- 709 ATP + 1418 H2O + 709 GTP + 34 Val-tRNA(Val) + 24 Ile-tRNA(Ile) + 36 Leu-tRNA(Leu) + 8 Trp-tRNA(Trp) + 9 Met-tRNA(Met) + 5 Cys-tRNA(Cys) + 9 His-tRNA(His) + 22 Tyr-tRNA(Tyr) + 24 Ala-tRNA(Ala) + 13 Asn-tRNA(Asn) + 11 Gln-tRNA(Gln) + 20 Gly-tRNA(Gly) + 22 Lys-tRNA(Lys) + 25 Phe-tRNA(Phe) + 16 Pro-tRNA(Pro) + 17 Ser-tRNA(Ser) + 28 Thr-tRNA(Thr) + 8 Asp-tRNA(Asp) + 12 s_0428 + 11 s_0748 => 1418 H+ + 709 ADP + 1418 phosphate + 709 GDP + 34 tRNA(Val), cytoplasmic + 24 tRNA(Ile), cytoplasmic + 36 tRNA(Leu), cytoplasmic + 8 tRNA(Trp), cytoplasmic + 9 tRNA(Met), cytoplasmic + 5 tRNA(Cys), cytoplasmic + 9 tRNA(His), cytoplasmic + 22 tRNA(Tyr), cytoplasmic + 24 tRNA(Ala), cytoplasmic + 13 tRNA(Asn), cytoplasmic + 11 tRNA(Gln), cytoplasmic + 20 tRNA(Gly), cytoplasmic + 22 tRNA(Lys), cytoplasmic + 25 tRNA(Phe), cytoplasmic + 16 tRNA(Pro), cytoplasmic + 17 tRNA(Ser), cytoplasmic + 28 tRNA(Thr), cytoplasmic + 8 tRNA(Asp), cytoplasmic + KLMA 10159 peptide + 12 s_1583 + 11 s_1591 in the cytoplasm. r_KLMA_10159_peptide_translation, no gene assigned.
- KLMA 10159 peptide => KLMA 10159 translocate 1 in the cytoplasm. KLMA_10159_Post_translation_PSTA_sec_RAC_complex, no gene assigned.
- ATP + H2O + KLMA 10159 translocate 1 => H+ + ADP + phosphate + KLMA 10159 translocate 2 in the cytoplasm. KLMA_10159_Post_translation_PSTA_sec_Ssa1_Ydj1_Snl1_complex, no gene assigned.
- KLMA 10159 translocate 2 => KLMA 10159 translocate 3 in the cytoplasm. KLMA_10159_Post_translation_PSTA_sec_SEC61SEC63C_complex, no gene assigned.
- ATP + L-valine + tRNA(Val), cytoplasmic => AMP + diphosphate + Val-tRNA(Val) in the cytoplasm. L-Valine:tRNAVal ligase (AMP-forming), encoded by KLMA_50431.
- 657 ATP + 1314 H2O + 657 GTP + 16 Val-tRNA(Val) + 29 Ile-tRNA(Ile) + 29 Leu-tRNA(Leu) + 7 Trp-tRNA(Trp) + 9 Met-tRNA(Met) + 3 Cys-tRNA(Cys) + 12 His-tRNA(His) + 10 Tyr-tRNA(Tyr) + 16 Ala-tRNA(Ala) + 18 Asn-tRNA(Asn) + 12 Gln-tRNA(Gln) + 15 Gly-tRNA(Gly) + 29 Lys-tRNA(Lys) + 15 Phe-tRNA(Phe) + 15 Pro-tRNA(Pro) + 26 Ser-tRNA(Ser) + 17 Thr-tRNA(Thr) + 18 Asp-tRNA(Asp) + 10 s_0428 + 22 s_0748 => 1314 H+ + 657 ADP + 1314 phosphate + 657 GDP + 16 tRNA(Val), cytoplasmic + 29 tRNA(Ile), cytoplasmic + 29 tRNA(Leu), cytoplasmic + 7 tRNA(Trp), cytoplasmic + 9 tRNA(Met), cytoplasmic + 3 tRNA(Cys), cytoplasmic + 12 tRNA(His), cytoplasmic + 10 tRNA(Tyr), cytoplasmic + 16 tRNA(Ala), cytoplasmic + 18 tRNA(Asn), cytoplasmic + 12 tRNA(Gln), cytoplasmic + 15 tRNA(Gly), cytoplasmic + 29 tRNA(Lys), cytoplasmic + 15 tRNA(Phe), cytoplasmic + 15 tRNA(Pro), cytoplasmic + 26 tRNA(Ser), cytoplasmic + 17 tRNA(Thr), cytoplasmic + 18 tRNA(Asp), cytoplasmic + KLMA 10163 peptide + 10 s_1583 + 22 s_1591 in the cytoplasm. r_KLMA_10163_peptide_translation, no gene assigned.
- 615 ATP + 1230 H2O + 615 GTP + 24 Val-tRNA(Val) + 30 Ile-tRNA(Ile) + 38 Leu-tRNA(Leu) + 5 Trp-tRNA(Trp) + 8 Met-tRNA(Met) + 4 Cys-tRNA(Cys) + 7 His-tRNA(His) + 13 Tyr-tRNA(Tyr) + 14 Ala-tRNA(Ala) + 16 Asn-tRNA(Asn) + 13 Gln-tRNA(Gln) + 17 Gly-tRNA(Gly) + 8 Lys-tRNA(Lys) + 21 Phe-tRNA(Phe) + 14 Pro-tRNA(Pro) + 33 Ser-tRNA(Ser) + 11 Thr-tRNA(Thr) + 12 Asp-tRNA(Asp) + 9 s_0428 + 10 s_0748 => 1230 H+ + 615 ADP + 1230 phosphate + 615 GDP + 24 tRNA(Val), cytoplasmic + 30 tRNA(Ile), cytoplasmic + 38 tRNA(Leu), cytoplasmic + 5 tRNA(Trp), cytoplasmic + 8 tRNA(Met), cytoplasmic + 4 tRNA(Cys), cytoplasmic + 7 tRNA(His), cytoplasmic + 13 tRNA(Tyr), cytoplasmic + 14 tRNA(Ala), cytoplasmic + 16 tRNA(Asn), cytoplasmic + 13 tRNA(Gln), cytoplasmic + 17 tRNA(Gly), cytoplasmic + 8 tRNA(Lys), cytoplasmic + 21 tRNA(Phe), cytoplasmic + 14 tRNA(Pro), cytoplasmic + 33 tRNA(Ser), cytoplasmic + 11 tRNA(Thr), cytoplasmic + 12 tRNA(Asp), cytoplasmic + KLMA 10169 peptide + 9 s_1583 + 10 s_1591 in the cytoplasm. r_KLMA_10169_peptide_translation, no gene assigned.
- KLMA 10169 peptide => KLMA 10169 translocate 1 in the cytoplasm. KLMA_10169 signal peptide recognition, no gene assigned.
- KLMA 10169 translocate 1 => KLMA 10169 translocate 2 in the cytoplasm. KLMA_10169 signal peptide recognition, no gene assigned.
- 2 H2O + 2 GTP + KLMA 10169 translocate 2 => H+ + 2 phosphate + 2 GDP + KLMA 10169 translocate 3 in the cytoplasm. Biding of KLMA_10169-SRPC-SRC to the translocator SEC61C SRCPC and SRC dissociation, no gene assigned.
- 2 H2O + 2 GTP + KLMA 10169 translocate 2 => H+ + 2 phosphate + 2 GDP + KLMA 10169 translocate 3 in the cytoplasm. Biding of KLMA_10169-SRPC-SRC to the translocator SEC61C alternative SRCPC and SRC dissociation, no gene assigned.
- 989 ATP + 1978 H2O + 989 GTP + 30 Val-tRNA(Val) + 40 Ile-tRNA(Ile) + 39 Leu-tRNA(Leu) + 2 Trp-tRNA(Trp) + 11 Met-tRNA(Met) + 6 Cys-tRNA(Cys) + 15 His-tRNA(His) + 12 Tyr-tRNA(Tyr) + 35 Ala-tRNA(Ala) + 19 Asn-tRNA(Asn) + 34 Gln-tRNA(Gln) + 29 Gly-tRNA(Gly) + 34 Lys-tRNA(Lys) + 13 Phe-tRNA(Phe) + 29 Pro-tRNA(Pro) + 43 Ser-tRNA(Ser) + 25 Thr-tRNA(Thr) + 31 Asp-tRNA(Asp) + 19 s_0428 + 28 s_0748 => 1978 H+ + 989 ADP + 1978 phosphate + 989 GDP + 30 tRNA(Val), cytoplasmic + 40 tRNA(Ile), cytoplasmic + 39 tRNA(Leu), cytoplasmic + 2 tRNA(Trp), cytoplasmic + 11 tRNA(Met), cytoplasmic + 6 tRNA(Cys), cytoplasmic + 15 tRNA(His), cytoplasmic + 12 tRNA(Tyr), cytoplasmic + 35 tRNA(Ala), cytoplasmic + 19 tRNA(Asn), cytoplasmic + 34 tRNA(Gln), cytoplasmic + 29 tRNA(Gly), cytoplasmic + 34 tRNA(Lys), cytoplasmic + 13 tRNA(Phe), cytoplasmic + 29 tRNA(Pro), cytoplasmic + 43 tRNA(Ser), cytoplasmic + 25 tRNA(Thr), cytoplasmic + 31 tRNA(Asp), cytoplasmic + KLMA 10176 peptide + 19 s_1583 + 28 s_1591 in the cytoplasm. r_KLMA_10176_peptide_translation, no gene assigned.
- KLMA 10176 peptide => KLMA 10176 folding in the cytoplasm. KLMA_10176 folding into c, no gene assigned.
- KLMA 10176 folding => r 0057 4 complex in the cytoplasm. r_0057_4_complex_formation, no gene assigned.
- KLMA 10176 folding => KLMA 10176 misfolding in the cytoplasm. KLMA_10176 Misfolding, no gene assigned.
- KLMA 10176 misfolding => KLMA 10176 subunit in the cytoplasm. KLMA_10176 Misfolding, no gene assigned.
- 640 ATP + 640 H2O + KLMA 10176 subunit => 640 H+ + 640 ADP + 640 phosphate + 29 L-glycine + 43 L-serine + 28 L-glutamate + 34 L-glutamine + 31 L-aspartate + 35 L-alanine + 19 L-asparagine + 19 L-arginine + 25 L-threonine + 6 L-cysteine + 2 L-tryptophan + 11 L-methionine + 39 L-leucine + 30 L-valine + 40 L-isoleucine + 34 L-lysine + 29 L-proline + 15 L-histidine + 13 L-phenylalanine + 12 L-tyrosine in the cytoplasm. r_KLMA_10176_subunit_degradation, no gene assigned.
- 779 ATP + 1558 H2O + 779 GTP + 31 Val-tRNA(Val) + 30 Ile-tRNA(Ile) + 31 Leu-tRNA(Leu) + 5 Trp-tRNA(Trp) + 8 Met-tRNA(Met) + 9 Cys-tRNA(Cys) + 9 His-tRNA(His) + 10 Tyr-tRNA(Tyr) + 35 Ala-tRNA(Ala) + 21 Asn-tRNA(Asn) + 11 Gln-tRNA(Gln) + 30 Gly-tRNA(Gly) + 31 Lys-tRNA(Lys) + 14 Phe-tRNA(Phe) + 16 Pro-tRNA(Pro) + 21 Ser-tRNA(Ser) + 19 Thr-tRNA(Thr) + 17 Asp-tRNA(Asp) + 11 s_0428 + 30 s_0748 => 1558 H+ + 779 ADP + 1558 phosphate + 779 GDP + 31 tRNA(Val), cytoplasmic + 30 tRNA(Ile), cytoplasmic + 31 tRNA(Leu), cytoplasmic + 5 tRNA(Trp), cytoplasmic + 8 tRNA(Met), cytoplasmic + 9 tRNA(Cys), cytoplasmic + 9 tRNA(His), cytoplasmic + 10 tRNA(Tyr), cytoplasmic + 35 tRNA(Ala), cytoplasmic + 21 tRNA(Asn), cytoplasmic + 11 tRNA(Gln), cytoplasmic + 30 tRNA(Gly), cytoplasmic + 31 tRNA(Lys), cytoplasmic + 14 tRNA(Phe), cytoplasmic + 16 tRNA(Pro), cytoplasmic + 21 tRNA(Ser), cytoplasmic + 19 tRNA(Thr), cytoplasmic + 17 tRNA(Asp), cytoplasmic + KLMA 10179 peptide + 11 s_1583 + 30 s_1591 in the cytoplasm. r_KLMA_10179_peptide_translation, no gene assigned.
- KLMA 10179 peptide => KLMA 10179 folding in the cytoplasm. KLMA_10179 folding into c, no gene assigned.
- KLMA 10179 folding => r 0355 complex in the cytoplasm. r_0355_complex_formation, no gene assigned.
- KLMA 10179 folding => KLMA 10179 misfolding in the cytoplasm. KLMA_10179 Misfolding, no gene assigned.
- KLMA 10179 misfolding => KLMA 10179 subunit in the cytoplasm. KLMA_10179 Misfolding, no gene assigned.
- 504 ATP + 504 H2O + KLMA 10179 subunit => 504 H+ + 504 ADP + 504 phosphate + 30 L-glycine + 21 L-serine + 30 L-glutamate + 11 L-glutamine + 17 L-aspartate + 35 L-alanine + 21 L-asparagine + 11 L-arginine + 19 L-threonine + 9 L-cysteine + 5 L-tryptophan + 8 L-methionine + 31 L-leucine + 31 L-valine + 30 L-isoleucine + 31 L-lysine + 16 L-proline + 9 L-histidine + 14 L-phenylalanine + 10 L-tyrosine in the cytoplasm. r_KLMA_10179_subunit_degradation, no gene assigned.
- 843 ATP + 1686 H2O + 843 GTP + 34 Val-tRNA(Val) + 21 Ile-tRNA(Ile) + 41 Leu-tRNA(Leu) + 4 Trp-tRNA(Trp) + 7 Met-tRNA(Met) + 6 Cys-tRNA(Cys) + 4 His-tRNA(His) + 18 Tyr-tRNA(Tyr) + 38 Ala-tRNA(Ala) + 15 Asn-tRNA(Asn) + 17 Gln-tRNA(Gln) + 28 Gly-tRNA(Gly) + 28 Lys-tRNA(Lys) + 17 Phe-tRNA(Phe) + 20 Pro-tRNA(Pro) + 20 Ser-tRNA(Ser) + 26 Thr-tRNA(Thr) + 29 Asp-tRNA(Asp) + 19 s_0428 + 29 s_0748 => 1686 H+ + 843 ADP + 1686 phosphate + 843 GDP + 34 tRNA(Val), cytoplasmic + 21 tRNA(Ile), cytoplasmic + 41 tRNA(Leu), cytoplasmic + 4 tRNA(Trp), cytoplasmic + 7 tRNA(Met), cytoplasmic + 6 tRNA(Cys), cytoplasmic + 4 tRNA(His), cytoplasmic + 18 tRNA(Tyr), cytoplasmic + 38 tRNA(Ala), cytoplasmic + 15 tRNA(Asn), cytoplasmic + 17 tRNA(Gln), cytoplasmic + 28 tRNA(Gly), cytoplasmic + 28 tRNA(Lys), cytoplasmic + 17 tRNA(Phe), cytoplasmic + 20 tRNA(Pro), cytoplasmic + 20 tRNA(Ser), cytoplasmic + 26 tRNA(Thr), cytoplasmic + 29 tRNA(Asp), cytoplasmic + KLMA 10180 peptide + 19 s_1583 + 29 s_1591 in the cytoplasm. r_KLMA_10180_peptide_translation, no gene assigned.
- KLMA 10180 peptide => KLMA 10180 folding in the cytoplasm. KLMA_10180 folding into c, no gene assigned.
- KLMA 10180 folding => r 0606 complex in the cytoplasm. r_0606_complex_formation, no gene assigned.
- KLMA 10180 folding => KLMA 10180 misfolding in the cytoplasm. KLMA_10180 Misfolding, no gene assigned.
- KLMA 10180 misfolding => KLMA 10180 subunit in the cytoplasm. KLMA_10180 Misfolding, no gene assigned.
- 546 ATP + 546 H2O + KLMA 10180 subunit => 546 H+ + 546 ADP + 546 phosphate + 28 L-glycine + 20 L-serine + 29 L-glutamate + 17 L-glutamine + 29 L-aspartate + 38 L-alanine + 15 L-asparagine + 19 L-arginine + 26 L-threonine + 6 L-cysteine + 4 L-tryptophan + 7 L-methionine + 41 L-leucine + 34 L-valine + 21 L-isoleucine + 28 L-lysine + 20 L-proline + 4 L-histidine + 17 L-phenylalanine + 18 L-tyrosine in the cytoplasm. r_KLMA_10180_subunit_degradation, no gene assigned.
- 577 ATP + 1154 H2O + 577 GTP + 21 Val-tRNA(Val) + 14 Ile-tRNA(Ile) + 29 Leu-tRNA(Leu) + 3 Trp-tRNA(Trp) + 7 Met-tRNA(Met) + Cys-tRNA(Cys) + 10 His-tRNA(His) + 12 Tyr-tRNA(Tyr) + 8 Ala-tRNA(Ala) + 14 Asn-tRNA(Asn) + 11 Gln-tRNA(Gln) + 22 Gly-tRNA(Gly) + 27 Lys-tRNA(Lys) + 10 Phe-tRNA(Phe) + 14 Pro-tRNA(Pro) + 15 Ser-tRNA(Ser) + 7 Thr-tRNA(Thr) + 17 Asp-tRNA(Asp) + 14 s_0428 + 32 s_0748 => 1154 H+ + 577 ADP + 1154 phosphate + 577 GDP + 21 tRNA(Val), cytoplasmic + 14 tRNA(Ile), cytoplasmic + 29 tRNA(Leu), cytoplasmic + 3 tRNA(Trp), cytoplasmic + 7 tRNA(Met), cytoplasmic + tRNA(Cys), cytoplasmic + 10 tRNA(His), cytoplasmic + 12 tRNA(Tyr), cytoplasmic + 8 tRNA(Ala), cytoplasmic + 14 tRNA(Asn), cytoplasmic + 11 tRNA(Gln), cytoplasmic + 22 tRNA(Gly), cytoplasmic + 27 tRNA(Lys), cytoplasmic + 10 tRNA(Phe), cytoplasmic + 14 tRNA(Pro), cytoplasmic + 15 tRNA(Ser), cytoplasmic + 7 tRNA(Thr), cytoplasmic + 17 tRNA(Asp), cytoplasmic + KLMA 10182 peptide + 14 s_1583 + 32 s_1591 in the cytoplasm. r_KLMA_10182_peptide_translation, no gene assigned.
- KLMA 10182 peptide => KLMA 10182 folding in the cytoplasm. KLMA_10182 folding into c, no gene assigned.
- KLMA 10182 folding => r 0024 3 fwd complex in the cytoplasm. r_0024_3_fwd_complex_formation, no gene assigned.
- KLMA 10182 folding => r 0024 3 rvs complex in the cytoplasm. r_0024_3_rvs_complex_formation, no gene assigned.
- KLMA 10182 folding => KLMA 10182 misfolding in the cytoplasm. KLMA_10182 Misfolding, no gene assigned.
- KLMA 10182 misfolding => KLMA 10182 subunit in the cytoplasm. KLMA_10182 Misfolding, no gene assigned.
- 373 ATP + 373 H2O + KLMA 10182 subunit => 373 H+ + 373 ADP + 373 phosphate + 22 L-glycine + 15 L-serine + 32 L-glutamate + 11 L-glutamine + 17 L-aspartate + 8 L-alanine + 14 L-asparagine + 14 L-arginine + 7 L-threonine + L-cysteine + 3 L-tryptophan + 7 L-methionine + 29 L-leucine + 21 L-valine + 14 L-isoleucine + 27 L-lysine + 14 L-proline + 10 L-histidine + 10 L-phenylalanine + 12 L-tyrosine in the cytoplasm. r_KLMA_10182_subunit_degradation, no gene assigned.
- 1399 ATP + 2798 H2O + 1399 GTP + 41 Val-tRNA(Val) + 38 Ile-tRNA(Ile) + 60 Leu-tRNA(Leu) + 10 Trp-tRNA(Trp) + 21 Met-tRNA(Met) + 13 Cys-tRNA(Cys) + 13 His-tRNA(His) + 25 Tyr-tRNA(Tyr) + 31 Ala-tRNA(Ala) + 38 Asn-tRNA(Asn) + 38 Gln-tRNA(Gln) + 29 Gly-tRNA(Gly) + 36 Lys-tRNA(Lys) + 38 Phe-tRNA(Phe) + 33 Pro-tRNA(Pro) + 61 Ser-tRNA(Ser) + 49 Thr-tRNA(Thr) + 45 Asp-tRNA(Asp) + 39 s_0428 + 41 s_0748 => 2798 H+ + 1399 ADP + 2798 phosphate + 1399 GDP + 41 tRNA(Val), cytoplasmic + 38 tRNA(Ile), cytoplasmic + 60 tRNA(Leu), cytoplasmic + 10 tRNA(Trp), cytoplasmic + 21 tRNA(Met), cytoplasmic + 13 tRNA(Cys), cytoplasmic + 13 tRNA(His), cytoplasmic + 25 tRNA(Tyr), cytoplasmic + 31 tRNA(Ala), cytoplasmic + 38 tRNA(Asn), cytoplasmic + 38 tRNA(Gln), cytoplasmic + 29 tRNA(Gly), cytoplasmic + 36 tRNA(Lys), cytoplasmic + 38 tRNA(Phe), cytoplasmic + 33 tRNA(Pro), cytoplasmic + 61 tRNA(Ser), cytoplasmic + 49 tRNA(Thr), cytoplasmic + 45 tRNA(Asp), cytoplasmic + KLMA 10186 peptide + 39 s_1583 + 41 s_1591 in the cytoplasm. r_KLMA_10186_peptide_translation, no gene assigned.
- KLMA 10186 peptide => KLMA 10186 folding in the cytoplasm. KLMA_10186 folding into c, no gene assigned.
- KLMA 10186 folding => r 1138 2 complex in the cytoplasm. r_1138_2_complex_formation, no gene assigned.
- KLMA 10186 folding => r 1139 2 complex in the cytoplasm. r_1139_2_complex_formation, no gene assigned.
- KLMA 10186 folding => KLMA 10186 misfolding in the cytoplasm. KLMA_10186 Misfolding, no gene assigned.
- KLMA 10186 misfolding => KLMA 10186 subunit in the cytoplasm. KLMA_10186 Misfolding, no gene assigned.
- 907 ATP + 907 H2O + KLMA 10186 subunit => 907 H+ + 907 ADP + 907 phosphate + 29 L-glycine + 61 L-serine + 41 L-glutamate + 38 L-glutamine + 45 L-aspartate + 31 L-alanine + 38 L-asparagine + 39 L-arginine + 49 L-threonine + 13 L-cysteine + 10 L-tryptophan + 21 L-methionine + 60 L-leucine + 41 L-valine + 38 L-isoleucine + 36 L-lysine + 33 L-proline + 13 L-histidine + 38 L-phenylalanine + 25 L-tyrosine in the cytoplasm. r_KLMA_10186_subunit_degradation, no gene assigned.
- 613 ATP + 1226 H2O + 613 GTP + 17 Val-tRNA(Val) + 23 Ile-tRNA(Ile) + 30 Leu-tRNA(Leu) + 5 Trp-tRNA(Trp) + 4 Met-tRNA(Met) + 2 Cys-tRNA(Cys) + 4 His-tRNA(His) + 9 Tyr-tRNA(Tyr) + 16 Ala-tRNA(Ala) + 10 Asn-tRNA(Asn) + 15 Gln-tRNA(Gln) + 20 Gly-tRNA(Gly) + 28 Lys-tRNA(Lys) + 14 Phe-tRNA(Phe) + 13 Pro-tRNA(Pro) + 18 Ser-tRNA(Ser) + 18 Thr-tRNA(Thr) + 19 Asp-tRNA(Asp) + 12 s_0428 + 29 s_0748 => 1226 H+ + 613 ADP + 1226 phosphate + 613 GDP + 17 tRNA(Val), cytoplasmic + 23 tRNA(Ile), cytoplasmic + 30 tRNA(Leu), cytoplasmic + 5 tRNA(Trp), cytoplasmic + 4 tRNA(Met), cytoplasmic + 2 tRNA(Cys), cytoplasmic + 4 tRNA(His), cytoplasmic + 9 tRNA(Tyr), cytoplasmic + 16 tRNA(Ala), cytoplasmic + 10 tRNA(Asn), cytoplasmic + 15 tRNA(Gln), cytoplasmic + 20 tRNA(Gly), cytoplasmic + 28 tRNA(Lys), cytoplasmic + 14 tRNA(Phe), cytoplasmic + 13 tRNA(Pro), cytoplasmic + 18 tRNA(Ser), cytoplasmic + 18 tRNA(Thr), cytoplasmic + 19 tRNA(Asp), cytoplasmic + KLMA 10189 peptide + 12 s_1583 + 29 s_1591 in the cytoplasm. r_KLMA_10189_peptide_translation, no gene assigned.
- KLMA 10189 peptide => KLMA 10189 folding in the cytoplasm. KLMA_10189 folding into c, no gene assigned.
- KLMA 10189 folding => r 0513 complex in the cytoplasm. r_0513_complex_formation, no gene assigned.
- KLMA 10189 folding => KLMA 10189 misfolding in the cytoplasm. KLMA_10189 Misfolding, no gene assigned.
- KLMA 10189 misfolding => KLMA 10189 subunit in the cytoplasm. KLMA_10189 Misfolding, no gene assigned.
- 396 ATP + 396 H2O + KLMA 10189 subunit => 396 H+ + 396 ADP + 396 phosphate + 20 L-glycine + 18 L-serine + 29 L-glutamate + 15 L-glutamine + 19 L-aspartate + 16 L-alanine + 10 L-asparagine + 12 L-arginine + 18 L-threonine + 2 L-cysteine + 5 L-tryptophan + 4 L-methionine + 30 L-leucine + 17 L-valine + 23 L-isoleucine + 28 L-lysine + 13 L-proline + 4 L-histidine + 14 L-phenylalanine + 9 L-tyrosine in the cytoplasm. r_KLMA_10189_subunit_degradation, no gene assigned.